One subsystem of Path2Models BMID000000141494, a genome-scale metabolic model of Geobacillus thermodenitrificans (strain NG80-2): 17 reactions and 19 genes.
The model assigns no subsystems; reactions are grouped by the KEGG pathway of their KEGG reaction, so a group may be only a fragment of its pathway. Arrows are two-way because the pipeline did not curate directions.

reaction | equation | compartment | EC | gene rule | PMID
4-(2-carboxyphenyl)-4-oxobutanoyl-CoA dehydratase (cyclizing) | H2O + 1,4-dihydroxy-2-naphthoyl-CoA(4-) ⇌ H(+) + 4-(2'-carboxyphenyl)-4-oxobutyryl-CoA | intracellular | 4.1.3.36 | GTNG_2771 or MetaCyc_GIXT_2848_MONOMER | -
O-Succinylbenzoate:CoA ligase (AMP-forming) | diphosphate(3-) + AMP + 4-(2'-carboxyphenyl)-4-oxobutyryl-CoA ⇌ CoA + 2-succinatobenzoate + ATP | intracellular | 6.2.1.26 | GTNG_2770 or MetaCyc_GIXT_2847_MONOMER | -
(1R,6R)-6-hydroxy-2-succinylcyclohexa-2,4-diene-1-carboxylate hydrolyase (2-succinylbenzoate-forming) | 2-succinatobenzoate + H2O ⇌ (1R,6R)-2-(3-carboxylatopropanoyl)-6-hydroxycyclohexa-2,4-diene-1-carboxylate | intracellular | 4.2.1.113 | GTNG_0815 | -
2-succinyl-6-hydroxy-2,4-cyclohexadiene-1-carboxylate synthase | (1R,6R)-2-(3-carboxylatopropanoyl)-6-hydroxycyclohexa-2,4-diene-1-carboxylate + pyruvate ⇌ 2-succinyl-5-enolpyruvyl-6-hydroxy-3-cyclohexene-1-carboxylate | intracellular | 4.2.99.20 | GTNG_2772 or MetaCyc_GIXT_2849_MONOMER | -
2-succinyl-5-enolpyruvyl-6-hydroxy-3-cyclohexene-1-carboxylate synthase | H(+) + 2-oxoglutarate + isochorismate(2-) ⇌ CO(2) + 2-succinyl-5-enolpyruvyl-6-hydroxy-3-cyclohexene-1-carboxylate | intracellular | 2.2.1.9 | GTNG_2773 or MetaCyc_GIXT_2850_MONOMER | -
all-trans-polyprenyl diphosphate:1,4-dihydroxy-2-naphthoate polyprenyltransferase | 1,4-dihydroxy-2-naphthoate + all-trans-Octaprenyl diphosphate ⇌ diphosphate(3-) + CO(2) + 2-Demethylmenaquinone | intracellular | 2.5.1.74 | GTNG_2775 or GTNG_3366 | -
S-adenosyl-L-methione:demethylmenaquinone methyltransferase | H(+) + S-adenosyl-L-homocysteine + Menaquinone ⇌ S-adenosyl-L-methionine + 2-Demethylmenaquinone | intracellular | 2.1.1.163 | GTNG_2145 | -
R06859 | H(+) + Phylloquinone + S-adenosyl-L-homocysteine ⇌ S-adenosyl-L-methionine + demethylphylloquinone | intracellular | 2.1.1.163 | GTNG_2145 | -
R06858 | 1,4-dihydroxy-2-naphthoate + Phytyl diphosphate ⇌ diphosphate(3-) + CO(2) + demethylphylloquinone | intracellular | 2.5.1.- | GTNG_2775 or GTNG_3366 | -
R08774 | S-adenosyl-L-homocysteine + 2-Polyprenyl-3-methyl-6-methoxy-1,4-benzoquinone ⇌ S-adenosyl-L-methionine + 2-Polyprenyl-6-methoxy-1,4-benzoquinone | intracellular | 2.1.1.201 | GTNG_2145 | -
methyltransferase | H(+) + S-adenosyl-L-homocysteine + 2-Octaprenyl-3-methyl-6-methoxy-1,4-benzoquinone ⇌ S-adenosyl-L-methionine + 6-methoxy-2-octaprenyl-1,4-benzoquinone | intracellular | 2.1.1.163, 2.1.1.201 | GTNG_2145 | -
2-polyprenylphenol,NADPH:oxygen oxidoreductase (6-hydroxylating) | H2O + NADP(+) + 2-Polyprenyl-6-hydroxyphenol ⇌ H(+) + dioxygen + 2-Polyprenylphenol + NADPH | intracellular | - | GTNG_1650 | -
R04987 | 3-(all-trans-octaprenyl)benzene-1,2-diol + H2O + NADP(+) ⇌ H(+) + 2-octaprenylphenol + dioxygen + NADPH | intracellular | 1.14.13.- | GTNG_1650 | -
chorismate hydroxymutase | chorismate(2-) ⇌ isochorismate(2-) | intracellular | 5.4.4.2, 5.4.99.6 | GTNG_2774 or MetaCyc_GIXT_2851_MONOMER | -
L-tyrosine:2-oxoglutarate aminotransferase | 2-oxoglutarate + L-tyrosine zwitterion ⇌ 3-(4-hydroxyphenyl)pyruvate + L-glutamate | intracellular | 2.6.1.1, 2.6.1.5, 2.6.1.57, 2.6.1.9 | GTNG_2107 or GTNG_2132 | -
1,4-dihydroxy-2-naphthoyl-CoA hydrolase | H2O + 1,4-dihydroxy-2-naphthoyl-CoA(4-) ⇌ H(+) + CoA + 1,4-dihydroxy-2-naphthoate | intracellular | 3.1.2.28 | - | -
4-Hydroxybenzoyl-CoA hydrolase | H2O + 4-hydroxybenzoyl-CoA(4-) ⇌ H(+) + CoA + 4-hydroxybenzoate | intracellular | 3.1.2.23 | MetaCyc_GIXT_1482_MONOMER or MetaCyc_GIXT_1966_MONOMER | -

Genes: GTNG_2772, MetaCyc_GIXT_2849_MONOMER, GTNG_2771, MetaCyc_GIXT_2848_MONOMER, GTNG_2770, MetaCyc_GIXT_2847_MONOMER, GTNG_0815, GTNG_2773, MetaCyc_GIXT_2850_MONOMER, GTNG_1650, GTNG_2774, MetaCyc_GIXT_2851_MONOMER, GTNG_2145, GTNG_2775, GTNG_3366, GTNG_2107, GTNG_2132, MetaCyc_GIXT_1482_MONOMER, MetaCyc_GIXT_1966_MONOMER

Subsystem: Ubiquinone and other terpenoid-quinone biosynthesis